Ubiquinone and other terpenoid-quinone biosynthesis in Porphyromonas asaccharolytica (metagenomic species pangenome msp_1570)
Subsystem of Gut microbiome atlas model msp_1570, a genome-scale metabolic model of Porphyromonas asaccharolytica (metagenomic species pangenome msp_1570). It holds 11 reactions.
The model file names no subsystems; reactions are grouped by the subsystem or pathway that their identifiers have in BiGG, VMH, KEGG or MetaCyc, so a group may be only a fragment of its pathway.

1. L-Tyrosine:2-oxoglutarate aminotransferase, EC 2.6.1.1, 2.6.1.1, 2.6.1.9, 2.6.1.5, 2.6.1.57, 2.6.1.9
   2-Oxoglutarate + L-Tyrosine <=> L-Glutamate + p-hydroxyphenylpyruvate  (cytosol)

2. Chorismate hydroxymutase, EC 5.4.4.2, 5.4.99.6
   Chorismate <=> Isochorismate  (cytosol)

3. 2-succinyl-5-enolpyruvyl-6-hydroxy-3-cyclohexene-1-carboxylate, EC 2.2.1.9
   2-Oxoglutarate + H+ + Isochorismate => CO2 + 2-Succinyl-5-enolpyruvyl-6-hydroxy-3-cyclohexene-1-carboxylate  (cytosol)

4. 2-succinyl-6-hydroxy-2,4-cyclohexadiene-1-carboxylate synthase, EC 4.2.99.20
   2-Succinyl-5-enolpyruvyl-6-hydroxy-3-cyclohexene-1-carboxylate => Pyruvate + SHCHC  (cytosol)

5. O-succinylbenzoate-CoA synthase, EC 4.2.1.-, 4.2.1.113
   SHCHC => H2O + Succinylbenzoate  (cytosol)

6. O-Succinylbenzoate:CoA ligase (AMP-forming), EC 6.2.1.26
   ATP + CoA + H+ + Succinylbenzoate => PPi + AMP + Succinylbenzoyl-CoA  (cytosol)

7. rxn05024, EC 4.1.3.36
   H+ + Succinylbenzoyl-CoA => H2O + 1,4-Dihydroxy-2-naphthoyl-CoA  (cytosol)

8. rxn03397, EC 2.1.1.-
   S-Adenosyl-L-methionine + 2-Octaprenyl-6-methoxy-1,4-benzoquinone => S-Adenosyl-homocysteine + H+ + 2-Octaprenyl-3-methyl-6-methoxy-1,4-benzoquinone  (cytosol)

9. rxn04673, EC 2.5.1.-
   1-4-Dihydroxy-2-naphthoate + Phytyl diphosphate => CO2 + PPi + H+ + Demethylphylloquinone  (cytosol)

10. rxn04674, EC 2.1.1.-
   S-Adenosyl-L-methionine + Demethylphylloquinone => S-Adenosyl-homocysteine + H+ + Vitamin K1  (cytosol)

11. s-adenosylmethione:2-demethylmenaquinol methyltransferase, EC 2.1.1.-
   S-Adenosyl-L-methionine + H+ + 2dmmq7 => S-Adenosyl-homocysteine + mql7  (cytosol)